Phycisphaera-mikurensis (paromita98/RECONSTRUCTION-OF-GENOME-SCALE-METABOLIC-MODEL): D-arabinose degradation I
Organism: Phycisphaera mikurensis
3 reactions and 2 genes.

reaction | equation | compartment | EC | gene rule | PMID
glycolaldehyde:NAD+ oxidoreductase | H2O + NAD + Glycolaldehyde <-> 2 H+ + NADH + Glycolate | cytosol | 1.2.1.21 | NC_017080_1_3040676_3042100 | -
(S)-lactaldehyde:NAD+ oxidoreductase | H2O + NAD + L-Lactaldehyde -> 2 H+ + NADH + L-Lactate | cytosol | 1.2.1.21 | NC_017080_1_3040676_3042100 | -
ATP:L-fuculose 1-phosphotransferase | ATP + L-Fuculose -> H+ + ADP + L-Fuculose1-phosphate | cytosol | 2.7.1.51 | NC_017080_1_1780102_1781577 | -

Genes: NC_017080_1_3040676_3042100, NC_017080_1_1780102_1781577